Cardiolipin Biosynthesis CL(16:0/18:4(6Z,9Z,12Z,15Z)/18:2(9Z,12Z)/22:5(4Z,7Z,10Z,13Z,16Z)) (SMP0281096)

Organism: Mus musculus
Category: Metabolite Pathway / Metabolic

Summary
Cardiolipin (CL) is an important component of the inner mitochondrial membrane where it constitutes about 20% of the total lipid composition. It is essential for the optimal function of numerous enzymes that are involved in mitochondrial energy metabolism (Wikipedia). Cardiolipin biosynthesis occurs mainly in the mitochondria, but there also exists an alternative synthesis route for CDP-diacylglycerol that takes place in the endoplasmic reticulum. This second route may supplement this pathway. All membrane-localized enzymes are coloured dark green in the image. First, dihydroxyacetone phosphate (or glycerone phosphate) from glycolysis is used by the cytosolic enzyme glycerol-3-phosphate dehydrogenase [NAD(+)] to synthesize sn-glycerol 3-phosphate. Second, the mitochondrial outer membrane enzyme glycerol-3-phosphate acyltransferase esterifies an acyl-group to the sn-1 position of sn-glycerol 3-phosphate to form 1-acyl-sn-glycerol 3-phosphate (lysophosphatidic acid or LPA). Third, the enzyme 1-acyl-sn-glycerol-3-phosphate acyltransferase converts LPA into phosphatidic acid (PA or 1,2-diacyl-sn-glycerol 3-phosphate) by esterifying an acyl-group to the sn-2 position of the glycerol backbone. PA is then transferred to the inner mitochondrial membrane to continue cardiolipin synthesis. Fourth, magnesium-dependent phosphatidate cytidylyltransferase catalyzes the conversion of PA into CDP-diacylglycerol. Fifth, CDP-diacylglycerol--glycerol-3-phosphate 3-phosphatidyltransferase synthesizes phosphatidylglycerophosphate (PGP). Sixth, phosphatidylglycerophosphatase and protein-tyrosine phosphatase dephosphorylates PGP to form phosphatidylglycerol (PG). Last, cardiolipin synthase catalyzes the synthesis of cardiolipin by transferring a phosphatidyl group from a second CDP-diacylglycerol to PG. It requires a divalent metal cation cofactor.

References
PMID 3027100, PMID 3755721, PMID 3015943, PMID 1721057, PMID 16682971, PMID 16141072